Tryptophan metabolism in an organism or community that the file does not name
Subsystem of bin5.mdl (vicru93/Community-scale-metabolic-modelling-in-AD), a genome-scale metabolic model of an organism or community that the file does not name. It holds 4 reactions and 1 gene.
The model file names no subsystems; reactions are grouped by the subsystem or pathway that their identifiers have in BiGG, VMH, KEGG or MetaCyc, so a group may be only a fragment of its pathway.

1. 5-Hydroxykynurenamine decarboxy-lyase, EC 4.1.1.28
   CO2 + 5-Hydroxykynurenamine <=> H+ + 5-Hydroxykynurenine  (cytosol)
   Genes: bin5.fa_assembly.RAST.CDS.1257

2. L-Tryptophan decarboxy-lyase, EC 4.1.1.105, 4.1.1.28
   L-Tryptophan + H+ => CO2 + Tryptamine  (cytosol)
   Genes: bin5.fa_assembly.RAST.CDS.1257

3. 5-Hydroxy-L-tryptophan decarboxy-lyase, EC 4.1.1.28
   H+ + 5-Hydroxy-L-tryptophan => CO2 + Serotonin  (cytosol)
   Genes: bin5.fa_assembly.RAST.CDS.1257

4. rxn02989
   2-Amino-3-carboxymuconate semialdehyde => H2O + Quinolinate  (cytosol)